One subsystem of Generated from BioCyc Pathway/Genome Database (bernardnguyen/RetSynth), a genome-scale metabolic model of an organism or community that the file does not name: 3 reactions and 3 genes.

reaction | equation | compartment | EC | gene rule | PMID
calonectin 7,8-hydroxylase | calonectrin + 2 NADPH + 2 H+ + 2 oxygen => 7,8-dihydroxycalonectrin + 2 NADP+ + 2 H2O | CCO-CYTOSOL | 1.14.13.- | G-44257 | -
3,15-acetyldeoxynivalenol 3-esterase | 3,15-acetyldeoxynivalenol + H2O => 15-acetyldeoxynivalenol + acetate + H+ | CCO-CYTOSOL | 3.1.1.- | G-44262 | -
3,15-acetyldeoxynivalenol 15-esterase | 3,15-acetyldeoxynivalenol + H2O => 3-acetyldeoxynivalenol + acetate + H+ | CCO-CYTOSOL | 3.1.1.- | G-44264 | -

Genes: G-44257, G-44262, G-44264

Subsystem: PWY-7712, PWY-7715